Path2Models BMID000000141534: Isoquinoline alkaloid biosynthesis
Organism: Desulfobulbus propionicus (strain ATCC 33891 / DSM 2032 / 1pr3)
2 reactions and 4 genes.
The model assigns no subsystems; reactions are grouped by the KEGG pathway of their KEGG reaction, so a group may be only a fragment of its pathway. Arrows are two-way because the pipeline did not curate directions.

1. L-tyrosine:2-oxoglutarate aminotransferase (MNXR32524_i), EC 2.6.1.1, 2.6.1.5, 2.6.1.57, 2.6.1.9
   2-oxoglutarate + L-tyrosine zwitterion <-> 3-(4-hydroxyphenyl)pyruvate + L-glutamate  (intracellular)
   Genes: Despr_0862 or Despr_1050 or Despr_3168 or Despr_3306

2. L-Tyrosine:oxygen oxidoreductase (deaminating) (MNXR14134_i), EC 1.4.3.2
   H(+) + H2O + dioxygen + L-tyrosine zwitterion <-> H(+) + NH4(+) + 3-(4-hydroxyphenyl)pyruvate + hydrogen peroxide  (intracellular)
   Genes: Despr_0862 or Despr_1050 or Despr_3168 or Despr_3306

Genes: Despr_0862, Despr_1050, Despr_3168, Despr_3306